C_acetobutylicum (DriesClose/Validation-PaRMMoSaHN): stellatic acid biosynthesis
Organism: an organism or community that the file does not name
3 reactions and 1 gene.

- Isopentenyldiphosphate + DMAPP ⇌ PPi + H+ + Geranyldiphosphate in the cytosol. Dimethylallyl-diphosphate:isopentenyl-diphosphate (EC 2.5.1.1), encoded by BCPNCO_10685.
- Isopentenyldiphosphate + Geranyldiphosphate → PPi + H+ + Farnesyldiphosphate in the cytosol. Geranyl-diphosphate:isopentenyl-diphosphate geranyltrans-transferase (EC 2.5.1.10), encoded by BCPNCO_10685.
- Isopentenyldiphosphate + Farnesyldiphosphate → PPi + H+ + Geranylgeranyl diphosphate in the cytosol. trans,trans-Farnesyl-diphosphate:isopentenyl-diphosphate farnesyltranstransferase (EC 2.5.1.29), encoded by BCPNCO_10685.